Bacteroides thetaiotaomicron VPI-5482 (ModelSEED/ProjectNotebooks): Pyruvate metabolism
Organism: Bacteroides thetaiotaomicron
8 reactions and 17 genes.
The model file names no subsystems; reactions are grouped by the subsystem or pathway that their identifiers have in BiGG, VMH, KEGG or MetaCyc, so a group may be only a fragment of its pathway.

1. acetate kinase, EC 2.7.2.1, 2.7.2.15
   ATP + Acetate <=> Acetylphosphate + ADP  (cytosol)
   Genes: BT_3693

2. phosphotransacetylase, EC 2.3.1.8
   Acetyl-CoA + Phosphate <=> CoA + Acetylphosphate  (cytosol)
   Genes: BT_3692

3. acetyl-CoA synthetase, EC 6.2.1.1
   CoA + ATP + Acetate <=> Acetyl-CoA + AMP + PPi  (cytosol)
   Genes: BT_2924

4. pyruvate formate lyase, EC 2.3.1.54
   Acetyl-CoA + Formate <=> Pyruvate + CoA  (cytosol)
   Genes: (BT_2955 and BT_1055) or (BT_4738 and BT_1055) or (BT_2956 and BT_2955) or (BT_4737 and BT_4738)

5. oxaloacetate decarboxylase, EC 1.1.1.38, 1.1.1.40, 4.1.1.3
   Oxaloacetate + H+ <=> Pyruvate + CO2  (cytosol)
   Genes: (BT_1698 and BT_1696 and BT_1697) or BT_1689 or BT_4415

6. Pyruvate-flavodoxin oxidoreductase, irreversible
   Acetyl-CoA + Reducedferredoxin + CO2 <=> Pyruvate + CoA + Oxidizedferredoxin + H+  (cytosol)
   Genes: BT_1747

7. alcohol dehydrogenase (ethanol), EC 1.1.1.1, 1.1.1.71
   NAD + Ethanol <=> Acetaldehyde + NADH + H+  (cytosol)
   Genes: BT_4512 and BT_0535

8. Lactaldehyde reductase (glycolaldehyde)
   NADH + Glycolaldehyde + H+ <=> NAD + 12ethd  (cytosol)
   Genes: BT_3767